Clostridium scindens ATCC 35704 (cgj-tang/MAMBO_MCMC_run): Methionine Metabolism
Organism: [Clostridium] scindens ATCC 35704
5 reactions and 7 genes.
The model file names no subsystems; reactions are grouped by the subsystem or pathway that their identifiers have in BiGG, VMH, KEGG or MetaCyc, so a group may be only a fragment of its pathway.

- O-Acetyl-L-homoserine + Hydrogen sulfide -> acetate + H+ + L-homocysteine in the cytosol. O-acetylhomoserine (thiol)-lyase (EC 2.5.1.49), encoded by 411468.9.peg.1064 [g62] or 411468.9.peg.1292 [g63].
- L-homoserine + Succinyl-CoA -> CoA + O-Succinyl-L-homoserine in the cytosol. homoserine O-succinyltransferase (EC 2.3.1.46), encoded by 0000000.0.peg.1721 [g356].
- Hydrogen sulfide + O-Succinyl-L-homoserine -> H+ + L-homocysteine + Succinate in the cytosol. O-succinylhomoserine lyase (H2S), irreversible (EC 4.2.99.9), encoded by 0000000.0.peg.1064 [g567] or 0000000.0.peg.1292 [g568].
- ATP + H2O + L-methionine -> S-Adenosyl-L-methionine + phosphate + Diphosphate in the cytosol. methionine adenosyltransferase (EC 1.1.1.40), encoded by 0000000.0.peg.1622 [g409].
- S-Ribosyl-L-homocysteine -> 4,5-dihydroxy-2,3-pentanedione + L-homocysteine in the cytosol. S-ribosylhomocysteine cleavage enzyme (EC 4.4.1.21), encoded by 0000000.0.peg.1756 [g541].